One subsystem of SRR9222241.asm1 (Gibbons-Lab/2021_microbiome_course_data), a genome-scale metabolic model of an organism or community that the file does not name: 21 reactions and 1 gene.
The model file names no subsystems; reactions are grouped by the subsystem or pathway that their identifiers have in BiGG, VMH, KEGG or MetaCyc, so a group may be only a fragment of its pathway.

1. 3 Hydroxyacyl ACPCoA Transacylase
   (R)-3-Hydroxyoctanoyl-[acyl-carrier protein] + Coenzyme A ⇌ Acyl carrier protein + (R)-Hydroxyoctanoyl-CoA  (cytosol)
   MetaNetX MNXR94875

2. 3R  3 Hydroxyacyl CoANADP oxidoreductase, EC 1.1.1.36
   3-Oxooctanoyl-CoA + H+ + Nicotinamide adenine dinucleotide phosphate - reduced ⇌ (R)-Hydroxyoctanoyl-CoA + Nicotinamide adenine dinucleotide phosphate  (cytosol)
   Genes: k79_111_26
   MetaNetX MNXR104024

3. 3R  3 Hydroxyacyl CoANADP oxidoreductase, EC 1.1.1.36
   3-Oxodecanoyl-CoA + H+ + Nicotinamide adenine dinucleotide phosphate - reduced ⇌ (R)-Hydroxydecanoyl-CoA + Nicotinamide adenine dinucleotide phosphate  (cytosol)
   Genes: k79_111_26
   MetaNetX MNXR104020

4. R  Hydroxyacyl CoANADP oxidoreductase
   3-Oxododecanoyl-CoA + H+ + Nicotinamide adenine dinucleotide phosphate - reduced ⇌ (R)-3-Hydroxydodecanoyl-CoA + Nicotinamide adenine dinucleotide phosphate  (cytosol)
   Genes: k79_111_26
   Rhea 45848, 45849; MetaNetX MNXR104021

5. R  Hydroxyacyl CoANADP oxidoreductase
   3 oxo 5Z dodedecenyl CoA + H+ + Nicotinamide adenine dinucleotide phosphate - reduced ⇌ (R)-Hydroxydodecanoyl-5-en-CoA + Nicotinamide adenine dinucleotide phosphate  (cytosol)
   Genes: k79_111_26

6. R  Hydroxyacyl CoANADP oxidoreductase
   3 oxo 6Z dodedecenyl CoA + H+ + Nicotinamide adenine dinucleotide phosphate - reduced ⇌ 3 hydroxy 6Z dodedecenyl CoA + Nicotinamide adenine dinucleotide phosphate  (cytosol)
   Genes: k79_111_26

7. 3R  3 Hydroxyacyl CoANADP oxidoreductase, EC 1.1.1.36
   3-Oxotetradecanoyl-CoA + H+ + Nicotinamide adenine dinucleotide phosphate - reduced ⇌ (R)-3-hydroxytetradecanoyl-coa + Nicotinamide adenine dinucleotide phosphate  (cytosol)
   Genes: k79_111_26
   MetaNetX MNXR104022

8. R  Hydroxyacyl CoANADP oxidoreductase
   3 oxo 5Z tetradecenyl CoA + H+ + Nicotinamide adenine dinucleotide phosphate - reduced ⇌ 3 hydroxy 5Z tetradecenyl CoA + Nicotinamide adenine dinucleotide phosphate  (cytosol)
   Genes: k79_111_26

9. R  Hydroxyacyl CoANADP oxidoreductase
   3 oxo 7Z tetradecenyl CoA + H+ + Nicotinamide adenine dinucleotide phosphate - reduced ⇌ (R)-3-hydroxy-cis-myristol-7-eoyl-CoA + Nicotinamide adenine dinucleotide phosphate  (cytosol)
   Genes: k79_111_26

10. R  Hydroxyacyl CoANADP oxidoreductase
   3 oxo 5Z 8Z tetradec dienyl CoA + H+ + Nicotinamide adenine dinucleotide phosphate - reduced ⇌ 3 hydroxy 5Z 8Z tetradecedienyl CoA + Nicotinamide adenine dinucleotide phosphate  (cytosol)
   Genes: k79_111_26

11. 3R  3 Hydroxyacyl CoANADP oxidoreductase, EC 1.1.1.36
   3-Oxohexanoyl-CoA + H+ + Nicotinamide adenine dinucleotide phosphate - reduced ⇌ (R)-Hydroxyhexanoyl-CoA + Nicotinamide adenine dinucleotide phosphate  (cytosol)
   Genes: k79_111_26
   MetaNetX MNXR104023

12. 3R  3 Hydroxyacyl CoANADP oxidoreductase
   3 oxoheptanoyl CoA + H+ + Nicotinamide adenine dinucleotide phosphate - reduced ⇌ 3 Hydroxyheptanoyl CoA + Nicotinamide adenine dinucleotide phosphate  (cytosol)
   Genes: k79_111_26

13. 3R  3 Hydroxyacyl CoANADP oxidoreductase
   3 Oxononanoyl CoA + H+ + Nicotinamide adenine dinucleotide phosphate - reduced ⇌ 3 Hydroxynonanoyl CoA + Nicotinamide adenine dinucleotide phosphate  (cytosol)
   Genes: k79_111_26

14. R  Hydroxyacyl CoANADP oxidoreductase
   3 Oxophenyldecanoyl CoA + H+ + Nicotinamide adenine dinucleotide phosphate - reduced ⇌ 3 Hydroxyphenyldecanoyl CoA + Nicotinamide adenine dinucleotide phosphate  (cytosol)
   Genes: k79_111_26

15. R  Hydroxyacyl CoANADP oxidoreductase
   3 Oxophenylbutanoyl CoA + H+ + Nicotinamide adenine dinucleotide phosphate - reduced ⇌ 3 Hydroxyphenylbutanoyl CoA + Nicotinamide adenine dinucleotide phosphate  (cytosol)
   Genes: k79_111_26

16. R  Hydroxyacyl CoANADP oxidoreductase
   3 Oxophenylpentanoyl CoA + H+ + Nicotinamide adenine dinucleotide phosphate - reduced ⇌ 3 Hydroxyphenylpentanoyl CoA + Nicotinamide adenine dinucleotide phosphate  (cytosol)
   Genes: k79_111_26

17. R  Hydroxyacyl CoANADP oxidoreductase
   3 Oxophenylhexanoyl CoA + H+ + Nicotinamide adenine dinucleotide phosphate - reduced ⇌ 3 Hydroxyphenylhexanoyl CoA + Nicotinamide adenine dinucleotide phosphate  (cytosol)
   Genes: k79_111_26

18. R  Hydroxyacyl CoANADP oxidoreductase
   3 Oxophenylheptanoyl CoA + H+ + Nicotinamide adenine dinucleotide phosphate - reduced ⇌ 3 Hydroxyphenylheptanoyl CoA + Nicotinamide adenine dinucleotide phosphate  (cytosol)
   Genes: k79_111_26

19. R  Hydroxyacyl CoANADP oxidoreductase
   3 Oxophenyloctanoyl CoA + H+ + Nicotinamide adenine dinucleotide phosphate - reduced ⇌ 3 Hydroxyphenyloctanoyl CoA + Nicotinamide adenine dinucleotide phosphate  (cytosol)
   Genes: k79_111_26

20. R  Hydroxyacyl CoANADP oxidoreductase
   3 Oxophenylnonanoyl CoA + H+ + Nicotinamide adenine dinucleotide phosphate - reduced ⇌ 3 Hydroxyphenylnonanoyl CoA + Nicotinamide adenine dinucleotide phosphate  (cytosol)
   Genes: k79_111_26

21. R  Hydroxyacyl CoANADP oxidoreductase
   3 Oxo 6 acetylthiohexanoyl CoA + H+ + Nicotinamide adenine dinucleotide phosphate - reduced ⇌ 3 Hydroxy 6 acetylthiohexanoyl CoA + Nicotinamide adenine dinucleotide phosphate  (cytosol)
   Genes: k79_111_26

Subsystem: PHAs Metabolism